One subsystem of Generated by homology with MetaCyc database (JunGeng/Microbiota-D3), a genome-scale metabolic model of Clostridiales bacterium: 4 reactions and 12 genes.

- 2-dehydro-3-deoxy-D-gluconate + ATP -> 2-dehydro-3-deoxy-D-gluconate 6-phosphate + ADP + H+ in the system. 2-keto-3-deoxygluconate kinase;2-dehydro-3-deoxygluconokinase;2-keto-3-deoxy-gluconate kinase;2-dehydro-3-deoxy-D-gluconate kinase;2-dehydro-3-deoxygluconate kinase (EC 2.7.1.178, 2.7.1.45), encoded by WP_008716699.1 or WP_085952075.1.
- 2-dehydro-3-deoxy-D-gluconate 6-phosphate -> D-glyceraldehyde 3-phosphate + pyruvate in the system. 2-dehydro-3-deoxy-D-gluconate-6-phosphate aldolase;2-keto-3-deoxygluconate 6-phosphate aldolase;2-dehydro-3-deoxy-phosphogluconate aldolase;2-dehydro-3-deoxy-D-gluconate-6-phosphate D-glyceraldehyde-3-phosphate-lyase (pyruvate-forming) (EC 4.1.2.55, 4.1.2.14), encoded by WP_008716701.1 or WP_008724606.1.
- 5-dehydro-4-deoxy-D-glucuronate <-> 3-deoxy-D-glycero-2,5-hexodiulosonate in the system. 5-dehydro-4-deoxy-D-glucuronate isomerase;4-deoxy-L-threo-5-hexosulose-uronate ketol-isomerase (EC 5.3.1.17), encoded by WP_008718245.1 or WP_008719518.1.
- 2-dehydro-3-deoxy-D-gluconate + NAD+ <-> 3-deoxy-D-glycero-2,5-hexodiulosonate + NADH + H+ in the system. 2,5-didehydro-3-deoxy-L-galactonate 5-reductase;2-dehydro-3-deoxy-D-gluconate 5-dehydrogenase;2-keto-3-deoxy-D-gluconate dehydrogenase (EC 1.1.1.127), encoded by WP_008718243.1 or WP_008720877.1 or WP_008721165.1 or WP_008722540.1 or WP_008723173.1 or WP_008723913.1.

Genes: WP_008716701.1, WP_008724606.1, WP_008716699.1, WP_085952075.1, WP_008718245.1, WP_008719518.1, WP_008718243.1, WP_008720877.1, WP_008721165.1, WP_008722540.1, WP_008723173.1, WP_008723913.1

Subsystem: 4-deoxy-L-threo-hex-4-enopyranuronate degradation